One subsystem of BPE_RA8 (Devlin-Moyer/macaw), a genome-scale metabolic model of an organism or community that the file does not name: 4 reactions and 6 genes.

reaction | equation | compartment | EC | gene rule | PMID
L-serine dehydratase;L-serine deaminase;L-serine ammonia-lyase | L-serine -> 2-aminoprop-2-enoate + H+ + H2O | system | - | BP0798 or BP1258 | -
sarcosine oxidase | oxygen + sarcosine + H2O -> formaldehyde + glycine + hydrogen peroxide | system | 1.5.3.1 | BP2516 or BP2518 | -
5,10-methylenetetrahydrofolate:glycine hydroxymethyltransferase;serine hydroxymethyltransferase | L-serine + H4PteGlun <-> glycine + (-)CH2H4folate + H2O | system | 2.1.2.1 | BP2952 | -
2-iminopropanoate deaminase | 2-iminopropanoate + H+ + H2O -> ammonium + pyruvate | system | 3.5.99.10 | BP1611 | -

Subsystem: glycine betaine degradation I